Nitrosomonas_europaea_ATCC_19718_SEED_model (chaplenf/microBiome-v2.1): D-Glutamine and D-glutamate metabolism
Organism: Nitrosomonas europaea ATCC 19718
3 reactions and 3 genes.
The model file names no subsystems; reactions are grouped by the subsystem or pathway that their identifiers have in BiGG, VMH, KEGG or MetaCyc, so a group may be only a fragment of its pathway.

reaction | equation | compartment | EC | gene rule | PMID
UDP-N-acetylmuramate:L-alanine ligase (ADP-forming) | ATP + L-Alanine + UDP-MurNAc → ADP + Phosphate + H+ + UDP-N-acetylmuramoyl-L-alanine | cytosol | 6.3.2.8 | peg.964 | -
UDP-N-acetylmuramoyl-L-alanine:D-glutamate ligase(ADP-forming) | ATP + D-Glutamate + UDP-N-acetylmuramoyl-L-alanine → ADP + Phosphate + H+ + UDP-N-acetylmuramoyl-L-alanyl-D-glutamate | cytosol | 6.3.2.9 | peg.961 | -
L-Glutamate racemase | L-Glutamate ⇌ D-Glutamate | cytosol | 5.1.1.3 | peg.435 | -

Genes: peg.961, peg.964, peg.435